Cardiolipin Biosynthesis CL(18:0/18:1(11Z)/18:2(9Z,12Z)/18:3(6Z,9Z,12Z)) (SMP0081362, PW082378)

Organism: Arabidopsis thaliana
Category: Metabolite Pathway / Metabolic

Summary:
Cardiolipin (CL) is an important component of the inner mitochondrial membrane, and it is essential for the optimal function of numerous enzymes that are involved in mitochondrial energy metabolism (Wikipedia). Cardiolipin biosynthesis occurs mainly in the mitochondria. All membrane-localized enzymes are coloured dark green in the image. First, dihydroxyacetone phosphate (or glycerone phosphate) from glycolysis is used by the chloroplastic enzyme glycerol-3-phosphate dehydrogenase [NAD(+)] to synthesize sn-glycerol 3-phosphate. Second, the mitochondrial enzyme glycerol-3-phosphate acyltransferase esterifies an acyl-group to the sn-1 position of sn-glycerol 3-phosphate to form 1-acyl-sn-glycerol 3-phosphate (lysophosphatidic acid or LPA). Third, the enzyme 1-acyl-sn-glycerol-3-phosphate acyltransferase converts LPA into phosphatidic acid (PA or 1,2-diacyl-sn-glycerol 3-phosphate) by esterifying an acyl-group to the sn-2 position of the glycerol backbone. PA is then transferred to the inner mitochondrial membrane to continue cardiolipin synthesis. Fourth, magnesium-dependent phosphatidate cytidylyltransferase catalyzes the conversion of PA into CDP-diacylglycerol. Fifth, CDP-diacylglycerol--glycerol-3-phosphate 3-phosphatidyltransferase synthesizes phosphatidylglycerophosphate (PGP). Sixth, phosphatidylglycerophosphatase and protein-tyrosine phosphatase dephosphorylates PGP to form phosphatidylglycerol (PG). Last, cardiolipin synthase catalyzes the synthesis of cardiolipin by transferring a phosphatidyl group from a second CDP-diacylglycerol to PG. It requires a divalent metal cation cofactor.

Reactions and transport:
1. NADH + Dihydroxyacetone phosphate + Hydrogen Ion => NAD + Glycerol 3-phosphate; catalysed by Glycerol-3-phosphate dehydrogenase [NAD(+)], chloroplastic (DHAPRD)
2. Stearoyl-CoA + Glycerol 3-phosphate => Coenzyme A + LPA(18:0/0:0); catalysed by glycerol-3-phosphate acyltransferase 1 (GPAT1)
3. LPA(18:0/0:0) + cis-Vaccenoyl-CoA => Coenzyme A + PA(18:0/18:1(11Z)); catalysed by 1-acyl-sn-glycerol-3-phosphate acyltransferase 3 (LPAT3)
4. Transport: PA(18:0/18:1(11Z)) [Mitochondrial Outer Membrane] => PA(18:0/18:1(11Z)) [Mitochondrial Inner Membrane]
5. Cytidine triphosphate + PA(18:0/18:1(11Z)) => CDP-DG(18:0/18:1(11Z)) + Pyrophosphate; catalysed by Phosphatidate cytidylyltransferase 1 (CDS1); EC 2.7.7.41
6. CDP-DG(18:0/18:1(11Z)) + Glycerol 3-phosphate => Cytidine monophosphate + PGP(18:0/18:1(11Z)); catalysed by CDP-diacylglycerol--glycerol-3-phosphate 3-phosphatidyltransferase 1, chloroplastic (PGP1); EC 2.7.8.5
7. Water + PGP(18:0/18:1(11Z)) => PG(18:0/18:1(11Z)) + Phosphate; catalysed by Putative dual specificity protein phosphatase DSP8 (AT2G35680)
8. CDP-DG(18:2(9Z,12Z)/18:3(6Z,9Z,12Z)) + PG(18:0/18:1(11Z)) => Cytidine monophosphate + CL(18:0/18:1(11Z)/18:2(9Z,12Z)/18:3(6Z,9Z,12Z)); catalysed by Cardiolipin synthase (CMP-forming), mitochondrial (CLS)

Linked pathways:
Glycolysis via Dihydroxyacetone phosphate

Proteins:
Cardiolipin synthase (CMP-forming), mitochondrial (CLS, Q93YW7); Phosphatidate cytidylyltransferase 1 (CDS1, O04928); 1-acyl-sn-glycerol-3-phosphate acyltransferase 3 (LPAT3, Q9SYC8); Putative dual specificity protein phosphatase DSP8 (AT2G35680, Q9ZQP1); glycerol-3-phosphate acyltransferase 1 (GPAT1, Q9SHJ5); CDP-diacylglycerol--glycerol-3-phosphate 3-phosphatidyltransferase 1, chloroplastic (PGP1, O80952); Glycerol-3-phosphate dehydrogenase [NAD(+)] 1, chloroplastic (DHAPRD, Q9SCX9)

Metabolites:
CDP-DG(18:0/18:1(11Z)); CDP-DG(18:2(9Z,12Z)/18:3(6Z,9Z,12Z)); CL(18:0/18:1(11Z)/18:2(9Z,12Z)/18:3(6Z,9Z,12Z)); Coenzyme A; Cytidine monophosphate; Cytidine triphosphate; Dihydroxyacetone phosphate; Glycerol 3-phosphate; Hydrogen Ion; LPA(18:0/0:0); NAD; NADH; PA(18:0/18:1(11Z)); PG(18:0/18:1(11Z)); PGP(18:0/18:1(11Z)); Phosphate; Pyrophosphate; Stearoyl-CoA; Water; cis-Vaccenoyl-CoA

References:
PMID 22409430, PMID 22303259, PMID 9628582, PMID 27862469, PMID 14593172, PMID 12897259, PMID 11130712, PMID 14993207, PMID 9085581, PMID 12068104, PMID 10617197